m9-EX_glcr_e:10.0-EX_leu__L_e:10.0Context_Model (extrevaro/e-merlin): Methionine Metabolism
Organism: Escherichia coli str. K-12 substr. MG1655
7 reactions and 8 genes.
The model file names no subsystems; reactions are grouped by the subsystem or pathway that their identifiers have in BiGG, VMH, KEGG or MetaCyc, so a group may be only a fragment of its pathway.

1. S-adenosylhomocysteine nucleosidase (AHCYSNS), EC 3.2.2.9
   S-Adenosyl-L-homocysteine + H2O => Adenine + S-Ribosyl-L-homocysteine  (cytosol)
   Genes: mtn

2. S-ribosylhomocysteine cleavage enzyme (RHCCE), EC 4.4.1.21
   S-Ribosyl-L-homocysteine => 4,5-dihydroxy-2,3-pentanedione + L-Homocysteine  (cytosol)
   Genes: luxS

3. 4,5-dihydroxy-2,3-pentanedione cyclization (spontaneous) (DHPTDCs2)
   4,5-dihydroxy-2,3-pentanedione => (2R,4S)-2-methyl-2,4-dihydroxydihydrofuran-3-one  (cytosol)
   Genes: none (spontaneous)

4. (2R,4S)-2-methyl-2,3,3,4-tetrahydroxytetrahydrofuran synthesis (spontaneous) (MTHTHFSs)
   H2O + (2R,4S)-2-methyl-2,4-dihydroxydihydrofuran-3-one => (2R,4S)-2-methyl-2,3,3,4-tetrahydroxytetrahydrofuran  (cytosol)
   Genes: none (spontaneous)

5. Methionine synthase (METS), EC 2.1.1.13
   5-Methyltetrahydrofolate + L-Homocysteine => H+ + L-Methionine + 5,6,7,8-Tetrahydrofolate  (cytosol)
   Genes: metE or metH

6. Methionine adenosyltransferase (METAT), EC 2.5.1.6
   ATP C10H12N5O13P3 + H2O + L-Methionine => S-Adenosyl-L-methionine + Phosphate + Diphosphate  (cytosol)
   Genes: metK

7. L-methionine-R-sulfoxide reductase (METSOXR2), EC 1.8.4.14
   L-methionine-R-sulfoxide + Reduced thioredoxin => H2O + L-Methionine + Oxidized thioredoxin  (cytosol)
   Genes: (msrB and trxC) or (msrB and trxA)

Genes: mtn, metK, metE, metH, msrB, trxC, trxA, luxS